One subsystem of Model Exported from COBRA Toolbox (emilpaulitz/PCM), a genome-scale metabolic model of an organism or community that the file does not name: 4 reactions and 4 genes.

- Adenosine 5-triphosphate + H+, proton + Selenate + 0.413873 prot_Q43870 => Diphosphate, Pyrophosphate + Adenylyl selenate in the chloroplast. ATP:selenate adenylyltransferase (EC 2.7.7.4), encoded by At1g19920. KEGG R04929; MetaNetX MNXR188836. Imported from aragem model, gpr from Uniprot
- Adenosine 5-triphosphate + H+, proton + Selenate + 0.39706 prot_Q9LIK9 => Diphosphate, Pyrophosphate + Adenylyl selenate in the chloroplast. ATP:selenate adenylyltransferase (EC 2.7.7.4), encoded by At3g22890. KEGG R04929; MetaNetX MNXR188836. Imported from aragem model, gpr from Uniprot
- Adenosine 5-triphosphate + H+, proton + Selenate + 0.401466 prot_O23324 => Diphosphate, Pyrophosphate + Adenylyl selenate in the chloroplast. ATP:selenate adenylyltransferase (EC 2.7.7.4), encoded by At4g14680. KEGG R04929; MetaNetX MNXR188836. Imported from aragem model, gpr from Uniprot
- Adenosine 5-triphosphate + H+, proton + Selenate + 0.402207 prot_Q9S7D8 => Diphosphate, Pyrophosphate + Adenylyl selenate in the chloroplast. ATP:selenate adenylyltransferase (EC 2.7.7.4), encoded by At5g43780. KEGG R04929; MetaNetX MNXR188836. Imported from aragem model, gpr from Uniprot

Subsystem: MetaCyc:selenate reduction